One subsystem of Lactobacillus mucosae LM1 (Tjmoutinho/Lactobacillus), a genome-scale metabolic model of Limosilactobacillus mucosae LM1: 7 reactions and 5 genes.
The model file names no subsystems; reactions are grouped by the subsystem or pathway that their identifiers have in BiGG, VMH, KEGG or MetaCyc, so a group may be only a fragment of its pathway.

1. L-Tyrosine:2-oxoglutarate aminotransferase, EC 2.6.1.1, 2.6.1.5, 2.6.1.57
   2-Oxoglutarate + L-Tyrosine <=> L-Glutamate + p-hydroxyphenylpyruvate  (cytosol)
   Genes: (1130798_._5_._peg_._1327 or 1130798_._5_._peg_._1464 or 1130798_._5_._peg_._1857 or 1130798_._5_._peg_._835) or 1130798_._5_._peg_._133

2. rxn03397_c, EC 2.1.1.201
   S-Adenosyl-L-methionine + 2-Octaprenyl-6-methoxy-1,4-benzoquinone => S-Adenosyl-homocysteine + H+ + 2-Octaprenyl-3-methyl-6-methoxy-1,4-benzoquinone  (cytosol)

3. 2-Octaprenyl-3-methyl-6-methoxy-1,4-benzoquinone ,NADPH2:oxygen oxidoreductase, EC 1.14.13.-
   NADPH + O2 + H+ + 2-Octaprenyl-3-methyl-6-methoxy-1,4-benzoquinone => H2O + NADP + 2-Octaprenyl-3-methyl-5-hydroxy-6-methoxy-1,4-benzoquinone  (cytosol)

4. 3-demethylubiquinone-9 3-o-methyltransferase, EC 2.1.1.64
   S-Adenosyl-L-methionine + 2-Octaprenyl-3-methyl-5-hydroxy-6-methoxy-1,4-benzoquinone => S-Adenosyl-homocysteine + H+ + Ubiquinone-8  (cytosol)

5. all-trans-octaprenyl-diphosphate:4-hydroxybenzoate 3-octaprenyltransferase, EC 2.5.1.-, 2.5.1.39
   4-Hydroxybenzoate + Farnesylfarnesylgeraniol => PPi + H+ + 3-Octaprenyl-4-hydroxybenzoate  (cytosol)

6. 3-octaprenyl-4-hydroxybenzoate carboxy-lyase, EC 4.1.1.-
   H+ + 3-Octaprenyl-4-hydroxybenzoate => CO2 + 2-Octaprenylphenol  (cytosol)

7. S-adenosyl-L-methionine:3-(all-trans-octaprenyl)benzene-1,2-diol 2-O-methyltransferase, EC 2.1.1.222
   S-Adenosyl-L-methionine + 2-Octaprenyl-6-hydroxyphenol => S-Adenosyl-homocysteine + H+ + 2-Octaprenyl-6-methoxyphenol  (cytosol)

Subsystem: Ubiquinone and other terpenoid-quinone biosynthesis